One subsystem of Path2Models BMID000000140683, a genome-scale metabolic model of Gordonia polyisoprenivorans (strain DSM 44266 / VH2): 13 reactions and 20 genes.
The model assigns no subsystems; reactions are grouped by the KEGG pathway of their KEGG reaction, so a group may be only a fragment of its pathway. Arrows are two-way because the pipeline did not curate directions.

reaction | equation | compartment | EC | gene rule | PMID
acetaldehyde:NAD+ oxidoreductase (CoA-acetylating) | H(+) + NADH(2-) + acetyl-CoA(4-) ⇌ CoA + acetaldehyde + NAD(+) | intracellular | 1.2.1.10 | GPOL_RS20670 [GPOL_c41180] or MetaCyc_GJWY_63_MONOMER or MetaCyc_GJWY_92_MONOMER or MetaCyc_GJWY_258_MONOMER or MetaCyc_GJWY_316_MONOMER or MetaCyc_GJWY_830_MONOMER or MetaCyc_GJWY_3702_MONOMER or MetaCyc_GJWY_4150_MONOMER or MetaCyc_GJWY_4244_MONOMER or MetaCyc_GJWY_4682_MONOMER or MetaCyc_GJWY_4724_MONOMER or MetaCyc_GJWY_4110_MONOMER | -
4-hydroxy-2-oxopentanoate pyruvate-lyase (acetaldehyde-forming) | pyruvate + acetaldehyde ⇌ 4-hydroxy-2-oxopentanoate | intracellular | 4.1.3.39 | dmpG [GPOL_c41170] or MetaCyc_GJWY_4109_MONOMER | -
R02601 | H2O + 2-Hydroxy-2,4-pentadienoate ⇌ 4-hydroxy-2-oxopentanoate | intracellular | 4.2.1.-, 4.2.1.80 | MetaCyc_GJWY_4111_MONOMER | -
R05290 | H(+) + NADH(2-) + p-toluate + dioxygen ⇌ cis-1,2-dihydroxy-4-methylcyclohexa-3,5-diene-1-carboxylate + NAD(+) | intracellular | 1.14.12.-, 1.14.12.10 | benA [GPOL_c38890] or benB [GPOL_c38900] or benC [GPOL_c38910] | -
R05291 | H(+) + p-toluate + dioxygen + NADPH ⇌ cis-1,2-dihydroxy-4-methylcyclohexa-3,5-diene-1-carboxylate + NADP(+) | intracellular | 1.14.12.- | benA [GPOL_c38890] or benB [GPOL_c38900] or benC [GPOL_c38910] | -
R05664 | H2O + m-tolualdehyde + NADP(+) ⇌ H(+) + H(+) + m-toluate + NADPH | intracellular | 1.2.1.28, 1.2.1.7 | GPOL_RS23760 [GPOL_c47330] | -
R05665 | H(+) + NADH(2-) + dioxygen + m-toluate ⇌ NAD(+) + 1,2-Dihydroxy-3-methylcyclohexa-3,5-dienecarboxylate | intracellular | 1.14.12.-, 1.14.12.10 | benA [GPOL_c38890] or benB [GPOL_c38900] or benC [GPOL_c38910] | -
R05428 | H(+) + NADH(2-) + dioxygen + o-toluate ⇌ 1,6-dihydroxy-2-methylcyclohexa-2,4-diene-1-carboxylate + NAD(+) | intracellular | 1.14.12.- | benA [GPOL_c38890] or benB [GPOL_c38900] or benC [GPOL_c38910] | -
R05663 | H2O + NADP(+) + o-tolualdehyde ⇌ H(+) + H(+) + NADPH + o-toluate | intracellular | 1.2.1.28, 1.2.1.7 | GPOL_RS23760 [GPOL_c47330] | -
p-Methylbenzaldehyde:NADP+ oxidoreductase | H2O + p-tolualdehyde + NADP(+) ⇌ H(+) + H(+) + p-toluate + NADPH | intracellular | 1.2.1.28, 1.2.1.7 | GPOL_RS23760 [GPOL_c47330] | -
R05298 | pyruvate + propanal ⇌ 4-hydroxy-2-oxohexanoate | intracellular | 4.1.3.-, 4.1.3.39 | dmpG [GPOL_c41170] or MetaCyc_GJWY_4109_MONOMER | -
R05297 | 2-Hydroxy-cis-hex-2,4-dienoate + H2O ⇌ 4-hydroxy-2-oxohexanoate | intracellular | 4.2.1.132, 4.2.1.80 | MetaCyc_GJWY_4111_MONOMER | -
2-Hydroxy-5-methyl-cis,cis-muconate 2-Oxo-5-methyl-cis-muconate isomerase | 2-Hydroxy-5-methyl-cis,cis-muconate ⇌ 5-methyl-2-oxo-3-hexene-1,6-dioate | intracellular | 5.3.2.- | GPOL_RS13600 [GPOL_c27090] | -

Genes: dmpG, MetaCyc_GJWY_4109_MONOMER, GPOL_RS20670, MetaCyc_GJWY_63_MONOMER, MetaCyc_GJWY_92_MONOMER, MetaCyc_GJWY_258_MONOMER, MetaCyc_GJWY_316_MONOMER, MetaCyc_GJWY_830_MONOMER, MetaCyc_GJWY_3702_MONOMER, MetaCyc_GJWY_4150_MONOMER, MetaCyc_GJWY_4244_MONOMER, MetaCyc_GJWY_4682_MONOMER, MetaCyc_GJWY_4724_MONOMER, MetaCyc_GJWY_4110_MONOMER, benA, benB, benC, GPOL_RS23760, GPOL_RS13600, MetaCyc_GJWY_4111_MONOMER

Subsystem: Xylene degradation